guanosine deoxyribonucleotides de novo biosynthesis I in Faecalibacterium taiwanense
Subsystem of faecalibacterium_taiwanense (brovolia/bacmodel), a genome-scale metabolic model of Faecalibacterium taiwanense. It holds 17 reactions and 3 genes.

reaction | equation | compartment | EC | gene rule | PMID
ATP:2'-deoxy-5-hydroxymethylcytidine-5'-diphosphate phosphotransferase | ATP + 2'-Deoxy-5-hydroxymethylcytidine-5'-diphosphate <-> ADP + 2'-Deoxy-5-hydroxymethylcytidine-5'-triphosphate | cytosol | 2.7.4.6 | scaffold5_size311984_64 | -
ATP:UDP phosphotransferase | ATP + UDP <-> ADP + UTP | cytosol | 2.7.4.6 | scaffold5_size311984_64 | -
ATP:GDP phosphotransferase | ATP + GDP <-> ADP + GTP | cytosol | 2.7.4.6 | scaffold5_size311984_64 | -
ATP:nucleoside-diphosphate phosphotransferase | ATP + NDP <-> ADP + NTP | cytosol | 2.7.4.6 | scaffold5_size311984_64 | -
ATP:CDP phosphotransferase | ATP + CDP <-> ADP + CTP | cytosol | 2.7.4.6 | scaffold5_size311984_64 | -
ATP:IDP phosphotransferase | ATP + IDP <-> ADP + ITP | cytosol | 2.7.4.6 | scaffold5_size311984_64 | -
ATP:dTDP phosphotransferase | ATP + dTDP <-> ADP + TTP | cytosol | 2.7.4.6 | scaffold5_size311984_64 | -
ATP:dIDP phosphotransferase | ATP + dIDP <-> ADP + dITP | cytosol | 2.7.4.6 | scaffold5_size311984_64 | -
ATP:dADP phosphotransferase | ATP + dADP <-> ADP + dATP | cytosol | 2.7.4.6 | scaffold5_size311984_64 | -
ATP:dGDP phosphotransferase | ATP + dGDP <-> ADP + dGTP | cytosol | 2.7.4.6 | scaffold5_size311984_64 | -
ATP:dCDP phosphotransferase | ATP + dCDP <-> ADP + dCTP | cytosol | 2.7.4.6 | scaffold5_size311984_64 | -
ATP:dUDP phosphotransferase | ATP + dUDP <-> ADP + dUTP | cytosol | 2.7.4.6 | scaffold5_size311984_64 | -
2'-Deoxyadenosine 5'-diphosphate:oxidized-thioredoxin 2'-oxidoreductase | ADP + trdrd -> H2O + dADP + trdox | cytosol | 1.17.4.1 | scaffold6_size222276_118 and scaffold6_size222276_119 | -
2'-Deoxyribonucleoside diphosphate:oxidized-thioredoxin 2'-oxidoreductase | H2O + trdox + 2'-Deoxyribonucleoside diphosphate <-> trdrd + Ribonucleoside diphosphate | cytosol | 1.17.4.1 | scaffold6_size222276_118 and scaffold6_size222276_119 | -
2'-Deoxyguanosine 5'-diphosphate:oxidized-thioredoxin 2'-oxidoreductase | GDP + trdrd -> H2O + dGDP + trdox | cytosol | 1.17.4.1 | scaffold6_size222276_118 and scaffold6_size222276_119 | -
2'-Deoxyuridine 5'-diphosphate:oxidized-thioredoxin 2'-oxidoreductase | UDP + trdrd -> H2O + dUDP + trdox | cytosol | 1.17.4.1 | scaffold6_size222276_118 and scaffold6_size222276_119 | -
2'-Deoxycytidine diphosphate:oxidized-thioredoxin 2'-oxidoreductase | CDP + trdrd -> H2O + dCDP + trdox | cytosol | 1.17.4.1 | scaffold6_size222276_118 and scaffold6_size222276_119 | -